output_pathwaytools_ec042 (PaulineGHG/aucomana): streptorubin B biosynthesis
Organism: an organism or community that the file does not name
14 reactions and 5 genes.

1. acetoacetyl-[acyl-carrier protein] reductase (RXN-9514)
   an acetoacetyl-[acp] + NADPH + H+ -> a (3R)-3-hydroxybutanoyl-[acp] + NADP+  (cytosol)
   Genes: EC042_1163

2. crotonyl-[acp] reductase (RXN-9657)
   a (2E)-but-2-enoyl-[acp] + NADH + H+ -> a butanoyl-[acp] + NAD+  (cytosol)
   Genes: EC042_1414

3. 3-oxo-hexanoyl-[acyl-carrier protein] synthase (RXN-9516)
   a butanoyl-[acp] + a malonyl-[acp] + H+ -> a 3-oxohexanoyl-[acp] + CO2 + a soluble [acyl-carrier protein]  (cytosol)
   Genes: (EC042_2564) or (EC042_1161) or (EC042_1165)

4. 3-hydroxyhexanoyl-[acyl-carrier protein] reductase (RXN-9518)
   a 3-oxohexanoyl-[acp] + NADPH + H+ -> a (3R)-3-hydroxyhexanoyl-[acp] + NADP+  (cytosol)
   Genes: EC042_1163

5. trans hex-2-enoyl-[acp]-reductase (RXN-9658)
   a (2E)-hex-2-enoyl-[acp] + NADH + H+ -> a hexanoyl-[acp] + NAD+  (cytosol)
   Genes: EC042_1414

6. 3-oxo-octanoyl-[acyl-carrier protein] synthase (RXN-9523)
   a hexanoyl-[acp] + a malonyl-[acp] + H+ -> a 3-oxooctanoyl-[acp] + CO2 + a soluble [acyl-carrier protein]  (cytosol)
   Genes: (EC042_2564) or (EC042_1161) or (EC042_1165)

7. 3-oxo-octanoyl-[acyl-carrier protein] reductase (RXN-9524)
   a 3-oxooctanoyl-[acp] + H+ + NADPH -> NADP+ + a (3R)-3-hydroxyoctanoyl-[acp]  (cytosol)
   Genes: EC042_1163

8. trans oct-2-enoyl-[acp] reductase (RXN-9659)
   a (2E)-oct-2-enoyl-[acp] + NADH + H+ -> an octanoyl-[acp] + NAD+  (cytosol)
   Genes: EC042_1414

9. 3-oxo-decanoyl-[acyl-carrier protein] synthase (RXN-9527)
   an octanoyl-[acp] + a malonyl-[acp] + H+ -> a 3-oxodecanoyl-[acp] + CO2 + a soluble [acyl-carrier protein]  (cytosol)
   Genes: (EC042_2564) or (EC042_1161) or (EC042_1165)

10. 3-oxo-decanoyl-[acyl-carrier protein] reductase (RXN-9528)
   a 3-oxodecanoyl-[acp] + NADPH + H+ -> a (3R)-3-hydroxydecanoyl-[acp] + NADP+  (cytosol)
   Genes: EC042_1163

11. trans-Δ2-decenoyl-[acp]-reductase (RXN-9660)
   a (2E)-dec-2-enoyl-[acp] + NADH + H+ -> a decanoyl-[acyl-carrier protein] + NAD+  (cytosol)
   Genes: EC042_1414

12. 3-oxo-dodecanoyl-[acyl-carrier protein] synthase (RXN-9531)
   a decanoyl-[acyl-carrier protein] + a malonyl-[acp] + H+ -> a 3-oxododecanoyl-[acp] + CO2 + a soluble [acyl-carrier protein]  (cytosol)
   Genes: (EC042_2564) or (EC042_1161) or (EC042_1165)

13. 3-oxo-dodecanoyl-[acyl-carrier protein] reductase (RXN-9532)
   a 3-oxododecanoyl-[acp] + NADPH + H+ -> a (3R)-3-hydroxydodecanoyl-[acp] + NADP+  (cytosol)
   Genes: EC042_1163

14. trans dodec-2-enoyl-[acp] reductase (RXN-9661)
   a (2E)-dodec-2-enoyl-[acp] + NADH + H+ -> a dodecanoyl-[acp] + NAD+  (cytosol)
   Genes: EC042_1414

Genes: EC042_1163, EC042_2564, EC042_1161, EC042_1165, EC042_1414